SRR9275155.asm1 (Gibbons-Lab/2021_microbiome_course_data): Glyoxylate Metabolism
Organism: an organism or community that the file does not name
5 reactions and 4 genes.
The model file names no subsystems; reactions are grouped by the subsystem or pathway that their identifiers have in BiGG, VMH, KEGG or MetaCyc, so a group may be only a fragment of its pathway.

- L 4 Hydroxyglutamate semialdehyde + H2O + NAD+ ⇌ L erythro 4 Hydroxyglutamate + 2 H+ + NADH in the cytosol. 4HGLSD (EC 1.2.1.88), encoded by k141_129_31.
- Dehydroglycine + H2O + H+ → Glyoxylate + Ammonium in the cytosol. Dehydroglycine Hydratase, spontaneous (no gene).
- Glyoxylate + H+ + NADH → Glycolate + NAD+ in the cytosol. Glycolate dehydrogenase (NAD) (EC 1.1.1.26, 1.1.1.29, 1.1.1.79), encoded by k141_17_66 or k141_69_13.
- Glyoxylate + H+ + NADPH → Glycolate + NADP+ in the cytosol. Glycolate dehydrogenase (NADP) (EC 1.1.1.79), encoded by k141_69_13.
- ATP + (R)-Glycerate → 3-Phospho-D-glycerate + ADP + H+ in the cytosol. Glycerate kinase (EC 2.7.1.31), encoded by k141_26_1.

Genes: k141_129_31, k141_26_1, k141_17_66, k141_69_13